Propanoate metabolism in Borrelia crocidurae str. Achema
Subsystem of 1155096.3 (emmamglass/PATHGENN), a genome-scale metabolic model of Borrelia crocidurae str. Achema. It holds 3 reactions and 3 genes.
The model file names no subsystems; reactions are grouped by the subsystem or pathway that their identifiers have in BiGG, VMH, KEGG or MetaCyc, so a group may be only a fragment of its pathway.
Identifiers like bcw:Q7M_92 are KEGG genes, often of other species, which seem to stand in for this genome's matching genes.

1. 2-Hydroxybutyrate:NAD+ oxidoreductase (rxn00741_c), EC 1.1.1.27
   2-Hydroxybutyrate + NAD <-> 2-Oxobutyrate + NADH + H+  (cytosol)
   Genes: bcw:Q7M_92

2. PTAALT-RXN (rxn28107_c), EC 2.3.1.-, 2.3.1.222, 2.3.1.8
   Propionyl-CoA + Phosphate <-> Propionyl phosphate + CoA  (cytosol)
   Genes: bcw:Q7M_597

3. ATP:propanoate phosphotransferase (rxn28091_c), EC 2.7.2.1, 2.7.2.15
   Propionate + ATP <-> ADP + Propionyl phosphate  (cytosol)
   Genes: bcw:Q7M_630